Pentose phosphate pathway in Lactobacillus gasseri
Subsystem of 1596.253 (emmamglass/ProbioticsAndWomensHealth), a genome-scale metabolic model of Lactobacillus gasseri. It holds 15 reactions and 19 genes.
The model file names no subsystems; reactions are grouped by the subsystem or pathway that their identifiers have in BiGG, VMH, KEGG or MetaCyc, so a group may be only a fragment of its pathway.
Identifiers like lga:LGAS_0347 are KEGG genes, often of other species, which seem to stand in for this genome's matching genes.

1. Gluconokinase (rxn34226_c), EC 2.7.1.12
   ATP + GLCN <=> ADP + H+ + 6-Phospho-D-gluconate  (cytosol)
   Genes: lga:LGAS_0347

2. Phosphogluconate Dehydrogenase (Decarboxylating) (rxn38009_c), EC 1.1.1.351, 1.1.1.44
   NADP + 6-Phospho-D-gluconate <=> D-Ribulose5-phosphate + NADPH + CO2  (cytosol)
   Genes: lga:LGAS_1892 or snu:SPNA45_01674

3. 5-phosphoribose isomerase (rxn38284_c), EC 5.3.1.6
   ribose-5-phosphate <=> D-Ribulose5-phosphate  (cytosol)
   Genes: sacz:AOT14_00350 or lpw:LpgJCM5343_15220 or lga:LGAS_0557

4. Erythrose-4-Phosphate Epimerase (rxn28146_c), EC 5.1.3.1
   D-Ribulose5-phosphate <=> D-Xylulose5-phosphate  (cytosol)
   Genes: lga:LGAS_0766

5. Transketolase (rxn34273_c), EC 2.2.1.1
   D-Xylulose5-phosphate + alpha-D-Ribose 5-phosphate <=> Glyceraldehyde3-phosphate + Sedoheptulose7-phosphate  (cytosol)
   Genes: apv:Apar_0129

6. D-Fructose 6-phosphate:D-glyceraldehyde-3-phosphate glycolaldehyde transferase (rxn27536_c), EC 2.2.1.1
   D-Xylulose5-phosphate + D-Erythrose4-phosphate <=> 6-O-phosphonato-beta-D-fructofuranose + Glyceraldehyde3-phosphate  (cytosol)
   Genes: apv:Apar_0129

7. TRANSALDOL-RXN (rxn29919_c), EC 2.2.1.2
   Glyceraldehyde3-phosphate + Sedoheptulose7-phosphate <=> D-Erythrose4-phosphate + 6-O-phosphonato-beta-D-fructofuranose  (cytosol)

8. D-Xylulose 5-Phosphate D-Glyceraldehyde-3-Phosphate-Lyase (Adding Phosphate; Acetyl-Phosphate-Forming) (rxn01187_c), EC 4.1.2.22, 4.1.2.9
   Phosphate + D-Xylulose5-phosphate => H2O + Glyceraldehyde3-phosphate + Acetylphosphate  (cytosol)
   Genes: lga:LGAS_0562

9. 6-Phosphogluconolactonase (rxn19018_c), EC 3.1.1.31
   H2O + 6-phospho-D-glucono-1-5-lactone <=> H+ + 6-Phospho-D-gluconate  (cytosol)
   Genes: lga:LGAS_1349

10. 6-phosphoglucose dehydrogenase (rxn38115_c), EC 1.1.1.49
   NADP + beta-D-Glucose 6-phosphate <=> 6-phospho-D-glucono-1-5-lactone + NADPH + H+  (cytosol)
   Genes: lga:LGAS_0417

11. ATP:(R)-glycerate 2-phosphotransferase (rxn27876_c), EC 2.7.1.-, 2.7.1.165, 2.7.1.31
   Glycerate + ATP <=> ADP + H+ + 2-Phospho-D-glycerate  (cytosol)
   Genes: lga:LGAS_0348

12. Ribokinase (rxn33469_c), EC 2.7.1.15
   D-Ribose + ATP <=> ADP + H+ + ribose-5-phosphate  (cytosol)
   Genes: lga:LGAS_0556 or mbj:KQ51_01759 or cpar:CUC49_12315

13. 5-phosphoribose pyrophosphorylase (rxn38273_c), EC 2.7.6.1
   ATP + ribose-5-phosphate <=> AMP + H+ + PRPP  (cytosol)
   Genes: lga:LGAS_0101 or lga:LGAS_0212

14. Deoxyribokinase (rxn01987_c), EC 2.7.1.15
   deoxyribose-5-phosphate + ADP + H+ <=> Thyminose + ATP  (cytosol)
   Genes: lga:LGAS_0556 or mbj:KQ51_01759 or cpar:CUC49_12315

15. Phosphoglucomutase (rxn34262_c), EC 5.4.2.2, 5.4.2.7
   Ribose 1-phosphate <=> alpha-D-Ribose 5-phosphate  (cytosol)
   Genes: salx:SALLE_v1c03860 or lga:LGAS_1319

Genes: lga:LGAS_0347, lga:LGAS_1892, snu:SPNA45_01674, lga:LGAS_0417, apv:Apar_0129, lga:LGAS_1349, lga:LGAS_0348, lga:LGAS_0562, sacz:AOT14_00350, lpw:LpgJCM5343_15220, lga:LGAS_0557, lga:LGAS_0556, mbj:KQ51_01759, cpar:CUC49_12315, salx:SALLE_v1c03860, lga:LGAS_1319, lga:LGAS_0101, lga:LGAS_0212, lga:LGAS_0766